One subsystem of Escherichia_coli_O157:H7_str._Sakai_Metacyc (JunGeng/Microbiota-D3), a genome-scale metabolic model of Escherichia coli O157:H7 str. Sakai: 6 reactions and 7 genes.

- L-serine + H4PteGlun <-> glycine + (-)CH2H4folate + H2O in the system. serine hydroxymethyltransferase;5,10-methylenetetrahydrofolate:glycine hydroxymethyltransferase (EC 2.1.2.1), encoded by glyA.
- ATP + (R)-glycerate -> 2-phospho-D-glycerate + ADP + H+ in the system. glycerate 2-kinase (EC 2.7.1.165), encoded by glxK or garK.
- 2-phospho-D-glycerate <-> 3-phospho-D-glycerate in the system. 2,3-bisphosphoglycerate-dependent phosphoglycerate mutase (EC 5.4.2.11), encoded by gpmA.
- 2-phospho-D-glycerate <-> phosphoenolpyruvate + H2O in the system. enolase;phosphoglycerate enolase;phosphopyruvate hydratase (EC 4.2.1.11), encoded by eno.
- hydrogencarbonate + phosphoenolpyruvate -> oxaloacetate + phosphate in the system. phosphoenolpyruvate carboxylase (EC 4.1.1.31), encoded by ppc.
- (S)-malate + NAD+ <-> NADH + oxaloacetate + H+ in the system. malate dehydrogenase;malate dehydrogenase (NAD-linked);malate dehydrogenase (NAD) (EC 1.1.1.37), encoded by mdh.

Subsystem: formaldehyde assimilation I (serine pathway)